One subsystem of iMF217_v2 (mfondi/CDKL5_recombinant_production), a genome-scale metabolic model of an organism or community that the file does not name: 28 reactions and 28 genes.
The model file names no subsystems; reactions are grouped by the subsystem or pathway that their identifiers have in BiGG, VMH, KEGG or MetaCyc, so a group may be only a fragment of its pathway.

- L-Arginine + H+ -> CO2 + Agmatine in the cytosol. L-Arginine carboxy-lyase (EC 4.1.1.19), encoded by PSHA_RS13960 or PSHA_RS05280. KEGG_RID:R00566
- H2O + Agmatine -> NH3 + N-Carbamoylputrescine in the cytosol. Agmatine iminohydrolase (EC 3.5.3.12), encoded by PSHA_RS08995. KEGG_RID:R01416
PROTEIN_CLASS:3.5.3.12
- H2O + 2 H+ + N-Carbamoylputrescine -> CO2 + NH3 + Putrescine in the cytosol. N-Carbamoylputrescine amidohydrolase (EC 3.5.1.53), encoded by PSHA_RS09000. KEGG_RID:R01152
PROTEIN_CLASS:3.5.1.53
- H2O + Agmatine <-> Urea + Putrescine in the cytosol. Agmatine amidinohydrolase (EC 3.5.3.11), encoded by PSHA_RS16370. KEGG_RID:R01157
- ATP + Urea + H2CO3 <-> ADP + Phosphate + H+ + Allophanate in the cytosol. Urea:carbon-dioxide ligase (ADP-forming) (EC 6.3.4.6), encoded by PSHA_RS07145.
- H2O + 3 H+ + Allophanate -> 2 CO2 + 2 NH3 in the cytosol. Urea-1-carboxylate amidohydrolase (EC 3.5.1.54), encoded by PSHA_RS07100 and PSHA_RS07105. KEGG_RID:R00005
PROTEIN_CLASS:3.5.1.54
- 2-Oxoglutarate + N-Acetylornithine <-> L-Glutamate + 2-Acetamido-5-oxopentanoate in the cytosol. N2-Acetyl-L-ornithine:2-oxoglutarate aminotransferase (EC 2.6.1.11), encoded by PSHA_RS00975 or PSHA_RS16905. KEGG_RID:R02283
- ATP + L-Glutamate + H+ -> ADP + L-Glutamyl 5-phosphate in the cytosol. ATP:L-glutamate 5-phosphotransferase (EC 2.7.2.11), encoded by PSHA_RS03090 or PSHA_RS01380. KEGG_RID:R00239
- NADP + Phosphate + L-Glutamate5-semialdehyde <-> NADPH + L-Glutamyl 5-phosphate in the cytosol. L-Glutamate-5-semialdehyde:NADP+ 5-oxidoreductase (phosphorylationg) (EC 1.2.1.41), encoded by PSHA_RS01385. KEGG_RID:R03313
- 2-Oxoglutarate + N2-Succinyl-L-ornithine <-> L-Glutamate + N-Succinyl-L-glutamate 5-semialdehyde in the cytosol. N2-succinyl-L-ornithine:2-oxoglutarate 5-aminotransferase (EC 2.6.1.13, 2.6.1.81), encoded by PSHA_RS00975 or PSHA_RS16905. KEGG_RID:R04217
PROTEIN_CLASS:2.6.1.81
- H2O + NAD + L-Glutamate5-semialdehyde <-> NADH + L-Glutamate + 2 H+ in the cytosol. L-Glutamate 5-semialdehyde:NAD+ oxidoreductase (EC 1.2.1.88, 1.5.1.12), encoded by PSHA_RS11170. KEGG_RID:R00245
PROTEIN_CLASS:1.5.1.12
- Acetyl-CoA + L-Glutamate -> CoA + H+ + N-Acetyl-L-glutamate in the cytosol. Acetyl-CoA:L-glutamate N-acetyltransferase (EC 2.3.1.1), encoded by PSHA_RS11280. KEGG_RID:R00259
- ATP + H+ + N-Acetyl-L-glutamate <-> ADP + n-acetylglutamyl-phosphate in the cytosol. ATP:N-acetyl-L-glutamate 5-phosphotransferase (EC 2.7.2.8), encoded by PSHA_RS11295. KEGG_RID:R02649
- NADP + Phosphate + 2-Acetamido-5-oxopentanoate <-> NADPH + n-acetylglutamyl-phosphate in the cytosol. N-Acetyl-L-glutamate-5-semialdehyde:NADP+ 5-oxidoreductase (EC 1.2.1.38), encoded by PSHA_RS11300. KEGG_RID:R03443
- H2O + N-Succinyl-L-glutamate <-> L-Glutamate + Succinate in the cytosol. N-succinyl-L-glutamate amidohydrolase (EC 3.5.1.96), encoded by PSHA_RS08010. KEGG_RID:R00411
PROTEIN_CLASS:3.5.1.96
- H2O + NAD + N-Succinyl-L-glutamate 5-semialdehyde <-> NADH + 2 H+ + N-Succinyl-L-glutamate in the cytosol. N-succinyl-L-glutamate 5-semialdehyde:NAD+ oxidoreductase (EC 1.2.1.-, 1.2.1.71), encoded by PSHA_RS00985 or PSHA_RS16895. KEGG_RID:R05049
PROTEIN_CLASS:1.2.1.71
- H2O + NADP + 4-Aminobutanal <-> NADPH + 2 H+ + GABA in the cytosol. 4-Aminobutyraldehyde:NAD+ oxidoreductase (EC 1.2.1.3), encoded by PSHA_RS15910. KEGG_RID:R01986
PROTEIN_CLASS:1.2.1.3
- H2O + NAD + 4-Aminobutanal <-> NADH + 2 H+ + GABA in the cytosol. 4-aminobutanal:NAD+ 1-oxidoreductase (EC 1.2.1.-, 1.2.1.19, 1.2.1.3), encoded by PSHA_RS15910. KEGG_RID:R02549
PROTEIN_CLASS:1.2.1.3
- L-Glutamate5-semialdehyde -> H2O + H+ + 1-Pyrroline-5-carboxylate in the cytosol. L-glutamate 5-semialdehyde dehydratase (spontaneous), spontaneous (no gene). KEGG_RID:R03314
- NAD + L-Proline <-> NADH + H+ + 1-Pyrroline-5-carboxylate in the cytosol. L-Proline:NAD+ 5-oxidoreductase (EC 1.5.1.2), encoded by PSHA_RS12825. KEGG_RID:R01248
PROTEIN_CLASS:1.5.1.2
- FAD + L-Proline <-> FADH2 + 1-Pyrroline-5-carboxylate in the cytosol. Proline dehydrogenase (EC 1.5.99.8), encoded by PSHA_RS11170.
- NADP + L-Proline <-> NADPH + H+ + 1-Pyrroline-5-carboxylate in the cytosol. L-Proline:NADP+ 5-oxidoreductase (EC 1.5.1.2), encoded by PSHA_RS12825. KEGG_RID:R01251
- L-Arginine + Succinyl-CoA -> CoA + H+ + N2-Succinyl-L-arginine in the cytosol. succinyl-CoA:L-arginine N2-succinyltransferase (EC 2.3.1.109), encoded by PSHA_RS00980 or PSHA_RS16900. KEGG_RID:R00832
- 2 H2O + 2 H+ + N2-Succinyl-L-arginine -> CO2 + 2 NH3 + N2-Succinyl-L-ornithine in the cytosol. N2-succinyl-L-arginine iminohydrolase (decarboxylating) (EC 2.6.1.69, 3.5.3.23), encoded by PSHA_RS15720. KEGG_RID:R04189
PROTEIN_CLASS:3.5.3.23
- H2O + N-Acetylornithine <-> Acetate + Ornithine in the cytosol. N2-Acetyl-L-ornithine amidohydrolase (EC 3.5.1.14, 3.5.1.16), encoded by PSHA_RS11305. KEGG_RID:R00669
PROTEIN_CLASS:3.5.1.16
- Ornithine + Carbamoylphosphate <-> Phosphate + 2 H+ + Citrulline in the cytosol. Carbamoyl-phosphate:L-ornithine carbamoyltransferase (EC 2.1.3.3), encoded by PSHA_RS11290. KEGG_RID:R01398
- Ornithine -> NH3 + H+ + L-Proline in the cytosol. L-Ornithine ammonia-lyase(cyclizing) (EC 4.3.1.12), encoded by PSHA_RS17445. KEGG_RID:R00671
PROTEIN_CLASS:4.3.1.12
- FAD + trans-4-Hydroxy-L-proline <-> FADH2 + 3-Hydroxy-L-1-pyrroline-5-carboxylate in the cytosol. trans-4-Hydroxy-L-proline:NAD+ oxidoreductase (EC 1.5.-.-), encoded by PSHA_RS11170. KEGG_RID:R03295
PROTEIN_CLASS:1.5.1.12

Subsystem: Arginine and proline metabolism